Sulfoquinovose metabolism - Prochlorococcus marinus MIT 9215
KEGG pathway pmh00566
Organism: Prochlorococcus marinus MIT 9215 (Prokaryotes > Bacteria > Cyanobacteriota > Prochlorococcus)
Projected from a reference pathway through KEGG orthologs, so not all of it need apply to this organism.

[Sulfoquinovosyldiacylglycerol (SQDG) biosynthesis, glucose-1P => SQDG (module M01048, complete in this genome)]
(1) D-Glucose 1-phosphate => UDP-glucose. UTP + D-Glucose 1-phosphate <=> Diphosphate + UDP-glucose (R00289, EC 2.7.7.9). Catalysed by UTP---glucose-1-phosphate uridylyltransferase: gcd1 (P9215_01691).
(2) UDP-glucose => UDP-6-sulfoquinovose. UDP-glucose + Sulfite <=> UDP-6-sulfoquinovose + H2O (R05775, EC 3.13.1.1). Catalysed by UDP-sulfoquinovose synthase: sqdB (P9215_19381).
(3) UDP-6-sulfoquinovose + 1,2-Diacyl-sn-glycerol => Sulfoquinovosyldiacylglycerol. UDP-6-sulfoquinovose + 1,2-Diacyl-sn-glycerol <=> Sulfoquinovosyldiacylglycerol + UDP (R06867). Catalysed by sulfoquinovosyltransferase: P9215_19391.

[Modules complete in this genome]
* Sulfoquinovosyldiacylglycerol (SQDG) biosynthesis, glucose-1P => SQDG (M01048)
